One subsystem of The Consensus Genome-Scale Metabolic Model of Yeast (hongzhonglu/digital_cell_course), a genome-scale metabolic model of Saccharomyces cerevisiae S288C: 28 reactions and 4 genes.

- 1D-myo-inositol 1-phosphate [endoplasmic reticulum] ⇌ 1D-myo-inositol 1-phosphate [cytoplasm]. 1D-myo-inositol 1-phosphate transport, no gene assigned. MetaNetX MNXR101573.
- ADP [cytoplasm] ⇌ ADP [endoplasmic reticulum]. ADP transport, no gene assigned. MetaNetX MNXR95484.
- ATP [cytoplasm] ⇌ ATP [endoplasmic reticulum]. ATP transport, no gene assigned. MetaNetX MNXR96140.
- CO2 [cytoplasm] ⇌ CO2 [endoplasmic reticulum]. CO2 transport, no gene assigned. MetaNetX MNXR96810.
- CoA [cytoplasm] ⇌ CoA [endoplasmic reticulum]. coenzyme A transport, no gene assigned. MetaNetX MNXR96815.
- dolichyl phosphate [cytoplasm] ⇌ dolichyl phosphate [endoplasmic reticulum]. dolichol phosphate transport, no gene assigned.
- ergosta-5,7,22,24(28)-tetraen-3beta-ol [cytoplasm] ⇌ ergosta-5,7,22,24(28)-tetraen-3beta-ol [endoplasmic reticulum]. ergosta-5,6,22,24,(28)-tetraen-3beta-ol transport, no gene assigned. MetaNetX MNXR97951.
- ergosterol [endoplasmic reticulum] ⇌ ergosterol [cytoplasm]. ergosterol transport, no gene assigned. MetaNetX MNXR97950.
- H+ [cytoplasm] ⇌ H+ [endoplasmic reticulum]. H+ diffusion, no gene assigned. MetaNetX MNXR100765.
- hexacosanoyl-CoA [cytoplasm] ⇌ hexacosanoyl-CoA [endoplasmic reticulum]. hexacosanoyl-CoA transport, no gene assigned. MetaNetX MNXR124347.
- mannan [cytoplasm] ⇌ mannan [endoplasmic reticulum]. mannan transport, no gene assigned. MetaNetX MNXR101396.
- NADP(+) [cytoplasm] ⇌ NADP(+) [endoplasmic reticulum]. NADP(+) transport, no gene assigned. MetaNetX MNXR101896.
- NADPH [cytoplasm] ⇌ NADPH [endoplasmic reticulum]. NADPH transport, no gene assigned. MetaNetX MNXR101894.
- oxygen [cytoplasm] ⇌ oxygen [endoplasmic reticulum]. O2 transport, no gene assigned. MetaNetX MNXR102090.
- palmitoyl-CoA [cytoplasm] ⇌ palmitoyl-CoA [endoplasmic reticulum]. palmitoyl-CoA transport, no gene assigned. MetaNetX MNXR103046.
- squalene [cytoplasm] ⇌ squalene [endoplasmic reticulum]. squalene transport, no gene assigned. MetaNetX MNXR104530.
- (S)-2,3-epoxysqualene [endoplasmic reticulum] ⇌ (S)-2,3-epoxysqualene [cytoplasm]. squalene-2,3-epoxide transport, no gene assigned. MetaNetX MNXR104505.
- tetracosanoyl-CoA [cytoplasm] ⇌ tetracosanoyl-CoA [endoplasmic reticulum]. tetracosanoyl-CoA transport, no gene assigned. MetaNetX MNXR137463.
- H2O [cytoplasm] ⇌ H2O [endoplasmic reticulum]. water diffusion, encoded by AQY2 or AQY1. MetaNetX MNXR98641.
- long-chain base backbone [endoplasmic reticulum] → long-chain base backbone [cytoplasm]. long-chain base transport, no gene assigned. pseudo-reaction part of the SLIMEr formalism (PR #112); units in mg/gDWh
- long-chain base phosphate backbone [endoplasmic reticulum] → long-chain base phosphate backbone [cytoplasm]. long-chain base phosphate transport, no gene assigned. pseudo-reaction part of the SLIMEr formalism (PR #112); units in mg/gDWh
- ATP [cytoplasm] + H2O [cytoplasm] + Mn(2+) [cytoplasm] ⇌ ADP [cytoplasm] + H+ [cytoplasm] + phosphate [cytoplasm] + Mn(2+) [endoplasmic reticulum]. Manganese-transporting ATPase 1 (EC 3.6.3.-), encoded by SPF1. added after new annotation (PR #142)
- Zn(2+) [cytoplasm] ⇌ Zn(2+) [endoplasmic reticulum]. Zinc transporter YKE4, encoded by YKE4. added after new annotation (PR #142)
- acetate [cytoplasm] ⇌ acetate [endoplasmic reticulum]. acetate transport, no gene assigned. MetaNetX MNXR95431. added after Gapfilling (PR #185); rhea:27814; unknown transporter
- H+ [cytoplasm] + O-phosphoethanolamine [cytoplasm] ⇌ H+ [endoplasmic reticulum] + O-phosphoethanolamine [endoplasmic reticulum]. O-phosphoethanolamine transport, no gene assigned. MetaNetX MNXR135002. added after Gapfilling (PR #185); seed:rxn05716; unknown transporter
- UMP [cytoplasm] ⇌ UMP [endoplasmic reticulum]. UMP transport, no gene assigned. MetaNetX MNXR105127. added after Gapfilling (PR #185); rhea:27926; unknown transporter
- glutathione [cytoplasm] ⇌ glutathione [endoplasmic reticulum]. glutathione transport, no gene assigned. MetaNetX MNXR100449. added after Gapfilling (PR #185); seed:rxn08677; unknown transporter
- UDP-D-glucose [cytoplasm] ⇌ UDP-D-glucose [endoplasmic reticulum]. UDP-D-glucose transport, no gene assigned. MetaNetX MNXR105071. added after Gapfilling (PR #185); seed:rxn09353; unknown transporter

Subsystem: Transport [c, er]